EMBL GEMs Erysipelatoclostridium ramosum DSM 1402: Transport, extracellular
Organism: Erysipelatoclostridium ramosum DSM 1402
28 reactions and 11 genes.
The model file names no subsystems; reactions are grouped by the subsystem or pathway that their identifiers have in BiGG, VMH, KEGG or MetaCyc, so a group may be only a fragment of its pathway.

reaction | equation | compartment | EC | gene rule | PMID
Acetaldehyde reversible transport | Acetaldehyde [extracellular space] <=> Acetaldehyde [cytosol] | several | - | none (spontaneous) | -
L alanine reversible transport via proton symport | L-Alanine [extracellular space] + H+ [extracellular space] <=> L-Alanine [cytosol] + H+ [cytosol] | several | - | WP_003535742.1 | -
Alanine-Sodium symporter | L-Alanine [extracellular space] + Sodium [extracellular space] => L-Alanine [cytosol] + Sodium [cytosol] | several | - | WP_003539250.1 | -
D arabinose reversible transport | D Arabinose [extracellular space] <=> D Arabinose [cytosol] | several | - | - | -
Benzoate transport (diffusion) | Benzoate [extracellular space] <=> Benzoate [cytosol] | several | - | none (spontaneous) | -
Lysine/Cadaverine antiporter | 1,5-Diaminopentane [cytosol] + H+ [extracellular space] + L-Lysine [extracellular space] => H+ [cytosol] + L-Lysine [cytosol] + 1,5-Diaminopentane [extracellular space] | several | - | - | -
Choline transport via proton symport | Choline [extracellular space] + H+ [extracellular space] <=> Choline [cytosol] + H+ [cytosol] | several | - | - | -
CO2 transporter via diffusion | CO2 [extracellular space] <=> CO2 [cytosol] | several | - | none (spontaneous) | -
Deoxycytidine transport in via proton symport | Deoxycytidine [extracellular space] + H+ [extracellular space] => Deoxycytidine [cytosol] + H+ [cytosol] | several | - | - | -
Deoxyribose transport via ABC system | ATP [cytosol] + H2O [cytosol] + Deoxyribose [extracellular space] => ADP [cytosol] + H+ [cytosol] + Phosphate [cytosol] + Deoxyribose [cytosol] | several | - | - | -
Ethanolamine transport via diffusion  extracellular | Ethanolamine [extracellular space] <=> Ethanolamine [cytosol] | several | - | - | -
Glycolate transport via proton symport, reversible | Glycolate [extracellular space] + H+ [extracellular space] <=> Glycolate [cytosol] + H+ [cytosol] | several | - | - | -
Guanine reversible transport via proton symport | Guanine [extracellular space] + H+ [extracellular space] => Guanine [cytosol] + H+ [cytosol] | several | - | I6I62_RS06905 [WP_003537982_1] | -
H2O transport via diffusion | H2O [extracellular space] <=> H2O [cytosol] | several | - | none (spontaneous) | -
H2St | Hydrogen sulfide [extracellular space] <=> Hydrogen sulfide [cytosol] | several | - | none (spontaneous) | -
Hypoxanthine reversible transport via proton symport | H+ [extracellular space] + Hypoxanthine [extracellular space] => H+ [cytosol] + Hypoxanthine [cytosol] | several | - | I6I62_RS06905 [WP_003537982_1] | -
Potassium reversible transport  via proton symport | H+ [extracellular space] + Potassium [extracellular space] => H+ [cytosol] + Potassium [cytosol] | several | - | WP_003536581.1 or I6I62_RS02885 [WP_003536585_1] or WP_003536587.1 or (I6I62_RS02880 [WP_003536584_1] and I6I62_RS02885 [WP_003536585_1]) | -
Lactose transport via proton symport | H+ [extracellular space] + Lactose [extracellular space] <=> H+ [cytosol] + Lactose [cytosol] | several | - | - | -
Melibiose transport in via symport | H+ [extracellular space] + Melibiose [extracellular space] => H+ [cytosol] + Melibiose [cytosol] | several | - | WP_040434013.1 | -
Sodium proton antiporter  HNA is 11 | Sodium [cytosol] + H+ [extracellular space] => H+ [cytosol] + Sodium [extracellular space] | several | - | WP_003536591.1 | -
Ammonia reversible transport | Ammonium [extracellular space] <=> Ammonium [cytosol] | several | - | I6I62_RS11610 [WP_003539242_1] (can also be spontaneous) | -
O2 transport  diffusion | O2 [extracellular space] <=> O2 [cytosol] | several | - | none (spontaneous) | -
Pantothenate sodium symporter | Sodium [extracellular space] + (R)-Pantothenate [extracellular space] <=> Sodium [cytosol] + (R)-Pantothenate [cytosol] | several | - | - | -
Putrescine/ornithine antiporter | Ornithine [cytosol] + Putrescine [extracellular space] <=> Putrescine [cytosol] + Ornithine [extracellular space] | several | - | I6I62_RS10580 [WP_003538742_1] | -
Spermidine transport out via proton antiport | Spermidine [cytosol] + H+ [extracellular space] => H+ [cytosol] + Spermidine [extracellular space] | several | - | - | -
L sorbose reversible transport | L Sorbose [extracellular space] <=> L Sorbose [cytosol] | several | - | - | -
Thymidine transport in via sodium symport | Sodium [extracellular space] + Thymidine [extracellular space] => Sodium [cytosol] + Thymidine [cytosol] | several | - | - | -
Urea transport via facilitate diffusion | Urea [extracellular space] <=> Urea [cytosol] | several | - | - | -